Pyruvate metabolism in Bacteroides stercoris ATCC 43183
Subsystem of Bacteroides stercoris ATCC 43183 (cgj-tang/MAMBO_MCMC_run), a genome-scale metabolic model of Bacteroides stercoris ATCC 43183. It holds 8 reactions and 11 genes.
The model file names no subsystems; reactions are grouped by the subsystem or pathway that their identifiers have in BiGG, VMH, KEGG or MetaCyc, so a group may be only a fragment of its pathway.

- acetate + ATP <-> Acetyl phosphate + ADP in the cytosol. acetate kinase (EC 2.7.2.1), encoded by 0000000.0.peg.2324.
- Acetyl-CoA + phosphate <-> Acetyl phosphate + CoA in the cytosol. phosphotransacetylase (EC 2.3.1.8), encoded by 0000000.0.peg.2323.
- acetate + ATP + CoA -> Acetyl-CoA + AMP + Diphosphate in the cytosol. acetyl-CoA synthetase (EC 6.2.1.1), encoded by 449673.7.peg.693.
- Acetyl-CoA + CO2 + Reduced ferredoxin <-> CoA + Oxidized ferredoxin + H+ + pyruvate in the cytosol. Pyruvate-flavodoxin oxidoreductase (EC 1.2.7.-) (EC 1.2.7.1), encoded by 0000000.0.peg.3047.
- (R)-lactate + NAD+ <-> H+ + NADH + pyruvate in the cytosol. D-lactate dehydrogenase (EC 1.1.1.28), encoded by 0000000.0.peg.495.
- CoA + pyruvate -> Acetyl-CoA + Formate in the cytosol. pyruvate formate lyase (EC 2.3.1.54), encoded by 0000000.0.peg.77 and 0000000.0.peg.78.
- 2 Ferricytochrome c + (R)-lactate -> 2 Ferrocytochrome C + 2 H+ + pyruvate in the cytosol. D-Lactate dehydrogenase irreversible (EC 1.1.2.4, 1.1.2.5), encoded by 0000000.0.peg.495.
- H+ + Oxaloacetate -> CO2 + pyruvate in the cytosol. oxaloacetate decarboxylase (EC 1.1.1.38, 1.1.1.40, 4.1.1.3), encoded by (0000000.0.peg.1423 and 0000000.0.peg.1424 and 0000000.0.peg.1425) or 0000000.0.peg.211.